Organism: Homo sapiens

## Associated metabolites
PA(18:3(6Z,9Z,12Z)/20:4(6E,8Z,11Z,14Z)-OH(5S)); PA(18:3(6Z,9Z,12Z)/20:4(6Z,8E,10E,14Z)-2OH(5S,12R)); PA(18:3(6Z,9Z,12Z)/20:4(7E,9E,11Z,13E)-3OH(5S,6R,15S)); PA(18:3(6Z,9Z,12Z)/20:4(8Z,11Z,14Z,17Z)); PA(18:3(6Z,9Z,12Z)/20:4(8Z,11Z,14Z,17Z)-2OH(5S,6R)); PA(18:3(6Z,9Z,12Z)/20:5(5Z,8Z,10E,14Z,17Z)-OH(12)); PA(18:3(6Z,9Z,12Z)/20:5(5Z,8Z,11Z,14Z,16E)-OH(18)); PA(18:3(6Z,9Z,12Z)/20:5(5Z,8Z,11Z,14Z,16E)-OH(18R)); PA(18:3(6Z,9Z,12Z)/20:5(5Z,8Z,11Z,14Z,17Z)); PA(18:3(6Z,9Z,12Z)/20:5(6E,8Z,11Z,14Z,17Z)-OH(5)); PA(18:3(6Z,9Z,12Z)/20:5(7Z,9Z,11E,13E,17Z)-3OH(5,6,15)); PA(18:3(6Z,9Z,12Z)/22:0); PA(18:3(6Z,9Z,12Z)/22:1(13Z)); PA(18:3(6Z,9Z,12Z)/22:2(13Z,16Z)); PA(18:3(6Z,9Z,12Z)/22:4(7Z,10Z,13Z,16Z)); PA(18:3(6Z,9Z,12Z)/22:5(4Z,7Z,10Z,13Z,16Z)); PA(18:3(6Z,9Z,12Z)/22:5(4Z,7Z,10Z,13Z,19Z)-O(16,17)); PA(18:3(6Z,9Z,12Z)/22:5(7Z,10Z,13Z,16Z,19Z)); PA(18:3(6Z,9Z,12Z)/22:6(4Z,7Z,10Z,12E,16Z,19Z)-OH(14)); PA(18:3(6Z,9Z,12Z)/22:6(4Z,7Z,10Z,13E,15E,19Z)-OH(17)); PA(18:3(6Z,9Z,12Z)/22:6(4Z,7Z,10Z,13Z,16Z,19Z)); PA(18:3(6Z,9Z,12Z)/22:6(4Z,7Z,11E,13Z,15E,19Z)-2OH(10S,17)); PA(18:3(6Z,9Z,12Z)/22:6(4Z,8Z,10Z,13Z,16Z,19Z)-OH(7)); PA(18:3(6Z,9Z,12Z)/22:6(5Z,7Z,10Z,13Z,16Z,19Z)-OH(4)); PA(18:3(6Z,9Z,12Z)/22:6(5Z,8E,10Z,13Z,15E,19Z)-2OH(7S, 17S)); PA(18:3(6Z,9Z,12Z)/24:0); PA(18:3(6Z,9Z,12Z)/24:1(15Z)); PA(18:3(6Z,9Z,12Z)/5-iso PGF2VI); PA(18:3(6Z,9Z,12Z)/6 keto-PGF1alpha); PA(18:3(6Z,9Z,12Z)/LTE4); PA(18:3(6Z,9Z,12Z)/PGD1); PA(18:3(6Z,9Z,12Z)/PGD2); PA(18:3(6Z,9Z,12Z)/PGE1); PA(18:3(6Z,9Z,12Z)/PGE2); PA(18:3(6Z,9Z,12Z)/PGF1alpha); PA(18:3(6Z,9Z,12Z)/PGF2alpha); PA(18:3(6Z,9Z,12Z)/PGJ2); PA(18:3(6Z,9Z,12Z)/TXB2); PA(18:3(9,11,15)-OH(13)/10:0); PA(18:3(9,11,15)-OH(13)/12:0); PA(18:3(9,11,15)-OH(13)/13:0); PA(18:3(9,11,15)-OH(13)/14:0); PA(18:3(9,11,15)-OH(13)/14:1(9Z)); PA(18:3(9,11,15)-OH(13)/15:0); PA(18:3(9,11,15)-OH(13)/16:0); PA(18:3(9,11,15)-OH(13)/16:1(9Z)); PA(18:3(9,11,15)-OH(13)/17:0); PA(18:3(9,11,15)-OH(13)/18:0); PA(18:3(9,11,15)-OH(13)/18:1(11Z)); PA(18:3(9,11,15)-OH(13)/18:1(9Z)); PA(18:3(9,11,15)-OH(13)/18:2(9Z,11Z)); PA(18:3(9,11,15)-OH(13)/18:2(9Z,12Z)); PA(18:3(9,11,15)-OH(13)/18:3(6Z,9Z,12Z)); PA(18:3(9,11,15)-OH(13)/18:3(9Z,12Z,15Z)); PA(18:3(9,11,15)-OH(13)/18:4(6Z,9Z,12Z,15Z)); PA(18:3(9,11,15)-OH(13)/19:0); PA(18:3(9,11,15)-OH(13)/19:2(10Z,13Z)); PA(18:3(9,11,15)-OH(13)/20:0); PA(18:3(9,11,15)-OH(13)/20:1(11Z)); PA(18:3(9,11,15)-OH(13)/20:2(11Z,14Z)); PA(18:3(9,11,15)-OH(13)/20:3(5Z,8Z,11Z)); PA(18:3(9,11,15)-OH(13)/20:3(8Z,11Z,14Z)); PA(18:3(9,11,15)-OH(13)/20:4(5Z,8Z,11Z,14Z)); PA(18:3(9,11,15)-OH(13)/20:4(8Z,11Z,14Z,17Z)); PA(18:3(9,11,15)-OH(13)/20:5(5Z,8Z,11Z,14Z,17Z)); PA(18:3(9,11,15)-OH(13)/21:0); PA(18:3(9,11,15)-OH(13)/22:0); PA(18:3(9,11,15)-OH(13)/22:1(13Z)); PA(18:3(9,11,15)-OH(13)/22:2(13Z,16Z)); PA(18:3(9,11,15)-OH(13)/22:4(7Z,10Z,13Z,16Z)); PA(18:3(9,11,15)-OH(13)/22:5(4Z,7Z,10Z,13Z,16Z)); PA(18:3(9,11,15)-OH(13)/22:5(7Z,10Z,13Z,16Z,19Z)); PA(18:3(9,11,15)-OH(13)/22:6(4Z,7Z,10Z,13Z,16Z,19Z)); PA(18:3(9,11,15)-OH(13)/24:0); PA(18:3(9,11,15)-OH(13)/24:1(15Z)); PA(18:3(9,11,15)-OH(13)/2:0); PA(18:3(9,11,15)-OH(13)/8:0); PA(18:3(9,11,15)-OH(13)/a-13:0); PA(18:3(9,11,15)-OH(13)/a-15:0); PA(18:3(9,11,15)-OH(13)/a-17:0); PA(18:3(9,11,15)-OH(13)/a-21:0); PA(18:3(9,11,15)-OH(13)/a-25:0); PA(18:3(9,11,15)-OH(13)/i-12:0); PA(18:3(9,11,15)-OH(13)/i-13:0); PA(18:3(9,11,15)-OH(13)/i-14:0); PA(18:3(9,11,15)-OH(13)/i-15:0); PA(18:3(9,11,15)-OH(13)/i-16:0); PA(18:3(9,11,15)-OH(13)/i-17:0); PA(18:3(9,11,15)-OH(13)/i-18:0); PA(18:3(9,11,15)-OH(13)/i-19:0); PA(18:3(9,11,15)-OH(13)/i-20:0); PA(18:3(9,11,15)-OH(13)/i-21:0); PA(18:3(9,11,15)-OH(13)/i-22:0); PA(18:3(9,11,15)-OH(13)/i-24:0); PA(18:3(9,11,15)-OH(13)/P-16:0); PA(18:3(9Z,12Z,15Z)/14:0); PA(18:3(9Z,12Z,15Z)/14:1(9Z)); PA(18:3(9Z,12Z,15Z)/15:0); PA(18:3(9Z,12Z,15Z)/16:0); PA(18:3(9Z,12Z,15Z)/16:1(9Z)); PA(18:3(9Z,12Z,15Z)/18:0); PA(18:3(9Z,12Z,15Z)/18:1(11Z)); PA(18:3(9Z,12Z,15Z)/18:1(12Z)-2OH(9,10)); PA(18:3(9Z,12Z,15Z)/18:1(12Z)-O(9S,10R)); PA(18:3(9Z,12Z,15Z)/18:1(9Z)); PA(18:3(9Z,12Z,15Z)/18:1(9Z)-O(12,13)); PA(18:3(9Z,12Z,15Z)/18:2(10E,12Z)+=O(9)); PA(18:3(9Z,12Z,15Z)/18:2(9Z,11E)+=O(13)); PA(18:3(9Z,12Z,15Z)/18:2(9Z,12Z)); PA(18:3(9Z,12Z,15Z)/18:3(10,12,15)-OH(9)); PA(18:3(9Z,12Z,15Z)/18:3(6Z,9Z,12Z)); PA(18:3(9Z,12Z,15Z)/18:3(9,11,15)-OH(13)); PA(18:3(9Z,12Z,15Z)/18:3(9Z,12Z,15Z)); PA(18:3(9Z,12Z,15Z)/18:4(6Z,9Z,12Z,15Z)); PA(18:3(9Z,12Z,15Z)/20:0); PA(18:3(9Z,12Z,15Z)/20:1(11Z)); PA(18:3(9Z,12Z,15Z)/20:2(11Z,14Z)); PA(18:3(9Z,12Z,15Z)/20:3(5Z,11Z,14Z)-O(8,9)); PA(18:3(9Z,12Z,15Z)/20:3(5Z,8Z,11Z)); PA(18:3(9Z,12Z,15Z)/20:3(5Z,8Z,11Z)-O(14R,15S)); PA(18:3(9Z,12Z,15Z)/20:3(5Z,8Z,14Z)-O(11S,12R)); PA(18:3(9Z,12Z,15Z)/20:3(6,8,11)-OH(5)); PA(18:3(9Z,12Z,15Z)/20:3(8Z,11Z,14Z)); PA(18:3(9Z,12Z,15Z)/20:3(8Z,11Z,14Z)-2OH(5,6)); PA(18:3(9Z,12Z,15Z)/20:3(8Z,11Z,14Z)-O(5,6)); PA(18:3(9Z,12Z,15Z)/20:4(5E,8Z,12Z,14Z)-OH(11R)); PA(18:3(9Z,12Z,15Z)/20:4(5Z,7E,11Z,14Z)-OH(9)); PA(18:3(9Z,12Z,15Z)/20:4(5Z,8Z,10E,14Z)-OH(12S)); PA(18:3(9Z,12Z,15Z)/20:4(5Z,8Z,11Z,13E)+=O(15)); PA(18:3(9Z,12Z,15Z)/20:4(5Z,8Z,11Z,13E)-OH(15S)); PA(18:3(9Z,12Z,15Z)/20:4(5Z,8Z,11Z,14Z)); PA(18:3(9Z,12Z,15Z)/20:4(5Z,8Z,11Z,14Z)-OH(16R)); PA(18:3(9Z,12Z,15Z)/20:4(5Z,8Z,11Z,14Z)-OH(17)); PA(18:3(9Z,12Z,15Z)/20:4(5Z,8Z,11Z,14Z)-OH(18R)); PA(18:3(9Z,12Z,15Z)/20:4(5Z,8Z,11Z,14Z)-OH(19S)); PA(18:3(9Z,12Z,15Z)/20:4(5Z,8Z,11Z,14Z)-OH(20)); PA(18:3(9Z,12Z,15Z)/20:4(6E,8Z,11Z,13E)-2OH(5S,15S)); PA(18:3(9Z,12Z,15Z)/20:4(6E,8Z,11Z,14Z)+=O(5)); PA(18:3(9Z,12Z,15Z)/20:4(6E,8Z,11Z,14Z)-OH(5S)); PA(18:3(9Z,12Z,15Z)/20:4(6Z,8E,10E,14Z)-2OH(5S,12R)); PA(18:3(9Z,12Z,15Z)/20:4(7E,9E,11Z,13E)-3OH(5S,6R,15S)); PA(18:3(9Z,12Z,15Z)/20:4(8Z,11Z,14Z,17Z)); PA(18:3(9Z,12Z,15Z)/20:4(8Z,11Z,14Z,17Z)-2OH(5S,6R)); PA(18:3(9Z,12Z,15Z)/20:5(5Z,8Z,10E,14Z,17Z)-OH(12)); PA(18:3(9Z,12Z,15Z)/20:5(5Z,8Z,11Z,14Z,16E)-OH(18)); PA(18:3(9Z,12Z,15Z)/20:5(5Z,8Z,11Z,14Z,16E)-OH(18R)); PA(18:3(9Z,12Z,15Z)/20:5(5Z,8Z,11Z,14Z,17Z)); PA(18:3(9Z,12Z,15Z)/20:5(6E,8Z,11Z,14Z,17Z)-OH(5)); PA(18:3(9Z,12Z,15Z)/20:5(7Z,9Z,11E,13E,17Z)-3OH(5,6,15)); PA(18:3(9Z,12Z,15Z)/22:0); PA(18:3(9Z,12Z,15Z)/22:1(13Z)); PA(18:3(9Z,12Z,15Z)/22:2(13Z,16Z)); PA(18:3(9Z,12Z,15Z)/22:4(7Z,10Z,13Z,16Z)); PA(18:3(9Z,12Z,15Z)/22:5(4Z,7Z,10Z,13Z,16Z)); PA(18:3(9Z,12Z,15Z)/22:5(4Z,7Z,10Z,13Z,19Z)-O(16,17)); PA(18:3(9Z,12Z,15Z)/22:5(7Z,10Z,13Z,16Z,19Z)); PA(18:3(9Z,12Z,15Z)/22:6(4Z,7Z,10Z,12E,16Z,19Z)-OH(14)); PA(18:3(9Z,12Z,15Z)/22:6(4Z,7Z,10Z,13E,15E,19Z)-OH(17)); PA(18:3(9Z,12Z,15Z)/22:6(4Z,7Z,10Z,13Z,16Z,19Z)); PA(18:3(9Z,12Z,15Z)/22:6(4Z,7Z,11E,13Z,15E,19Z)-2OH(10S,17)); PA(18:3(9Z,12Z,15Z)/22:6(4Z,8Z,10Z,13Z,16Z,19Z)-OH(7)); PA(18:3(9Z,12Z,15Z)/22:6(5Z,7Z,10Z,13Z,16Z,19Z)-OH(4)); PA(18:3(9Z,12Z,15Z)/22:6(5Z,8E,10Z,13Z,15E,19Z)-2OH(7S, 17S)); PA(18:3(9Z,12Z,15Z)/24:0); PA(18:3(9Z,12Z,15Z)/24:1(15Z)); PA(18:3(9Z,12Z,15Z)/5-iso PGF2VI); PA(18:3(9Z,12Z,15Z)/6 keto-PGF1alpha); PA(18:3(9Z,12Z,15Z)/LTE4); PA(18:3(9Z,12Z,15Z)/PGD1); PA(18:3(9Z,12Z,15Z)/PGD2); PA(18:3(9Z,12Z,15Z)/PGE1); PA(18:3(9Z,12Z,15Z)/PGE2); PA(18:3(9Z,12Z,15Z)/PGF1alpha); PA(18:3(9Z,12Z,15Z)/PGF2alpha); PA(18:3(9Z,12Z,15Z)/PGJ2); PA(18:3(9Z,12Z,15Z)/TXB2); PA(18:4(6Z,9Z,12Z,15Z)/14:0); PA(18:4(6Z,9Z,12Z,15Z)/14:1(9Z)); PA(18:4(6Z,9Z,12Z,15Z)/15:0); PA(18:4(6Z,9Z,12Z,15Z)/16:0); PA(18:4(6Z,9Z,12Z,15Z)/16:1(9Z)); PA(18:4(6Z,9Z,12Z,15Z)/18:0); PA(18:4(6Z,9Z,12Z,15Z)/18:1(11Z)); PA(18:4(6Z,9Z,12Z,15Z)/18:1(12Z)-2OH(9,10)); PA(18:4(6Z,9Z,12Z,15Z)/18:1(12Z)-O(9S,10R)); PA(18:4(6Z,9Z,12Z,15Z)/18:1(9Z)); PA(18:4(6Z,9Z,12Z,15Z)/18:1(9Z)-O(12,13)); PA(18:4(6Z,9Z,12Z,15Z)/18:2(10E,12Z)+=O(9)); PA(18:4(6Z,9Z,12Z,15Z)/18:2(9Z,11E)+=O(13)); PA(18:4(6Z,9Z,12Z,15Z)/18:2(9Z,12Z)); PA(18:4(6Z,9Z,12Z,15Z)/18:3(10,12,15)-OH(9)); PA(18:4(6Z,9Z,12Z,15Z)/18:3(6Z,9Z,12Z)); PA(18:4(6Z,9Z,12Z,15Z)/18:3(9,11,15)-OH(13)); PA(18:4(6Z,9Z,12Z,15Z)/18:3(9Z,12Z,15Z)); PA(18:4(6Z,9Z,12Z,15Z)/18:4(6Z,9Z,12Z,15Z)); PA(18:4(6Z,9Z,12Z,15Z)/20:0); PA(18:4(6Z,9Z,12Z,15Z)/20:1(11Z)); PA(18:4(6Z,9Z,12Z,15Z)/20:2(11Z,14Z)); PA(18:4(6Z,9Z,12Z,15Z)/20:3(5Z,11Z,14Z)-O(8,9)); PA(18:4(6Z,9Z,12Z,15Z)/20:3(5Z,8Z,11Z)); PA(18:4(6Z,9Z,12Z,15Z)/20:3(5Z,8Z,11Z)-O(14R,15S)); PA(18:4(6Z,9Z,12Z,15Z)/20:3(5Z,8Z,14Z)-O(11S,12R)); PA(18:4(6Z,9Z,12Z,15Z)/20:3(6,8,11)-OH(5)); PA(18:4(6Z,9Z,12Z,15Z)/20:3(8Z,11Z,14Z)); PA(18:4(6Z,9Z,12Z,15Z)/20:3(8Z,11Z,14Z)-2OH(5,6)); PA(18:4(6Z,9Z,12Z,15Z)/20:3(8Z,11Z,14Z)-O(5,6)); PA(18:4(6Z,9Z,12Z,15Z)/20:4(5E,8Z,12Z,14Z)-OH(11R)); PA(18:4(6Z,9Z,12Z,15Z)/20:4(5Z,7E,11Z,14Z)-OH(9)); PA(18:4(6Z,9Z,12Z,15Z)/20:4(5Z,8Z,10E,14Z)-OH(12S)); PA(18:4(6Z,9Z,12Z,15Z)/20:4(5Z,8Z,11Z,13E)+=O(15)); PA(18:4(6Z,9Z,12Z,15Z)/20:4(5Z,8Z,11Z,13E)-OH(15S)); PA(18:4(6Z,9Z,12Z,15Z)/20:4(5Z,8Z,11Z,14Z)); PA(18:4(6Z,9Z,12Z,15Z)/20:4(5Z,8Z,11Z,14Z)-OH(16R)); PA(18:4(6Z,9Z,12Z,15Z)/20:4(5Z,8Z,11Z,14Z)-OH(17)); PA(18:4(6Z,9Z,12Z,15Z)/20:4(5Z,8Z,11Z,14Z)-OH(18R)); PA(18:4(6Z,9Z,12Z,15Z)/20:4(5Z,8Z,11Z,14Z)-OH(19S)); PA(18:4(6Z,9Z,12Z,15Z)/20:4(5Z,8Z,11Z,14Z)-OH(20)); PA(18:4(6Z,9Z,12Z,15Z)/20:4(6E,8Z,11Z,13E)-2OH(5S,15S)); PA(18:4(6Z,9Z,12Z,15Z)/20:4(6E,8Z,11Z,14Z)+=O(5)); PA(18:4(6Z,9Z,12Z,15Z)/20:4(6E,8Z,11Z,14Z)-OH(5S)); PA(18:4(6Z,9Z,12Z,15Z)/20:4(6Z,8E,10E,14Z)-2OH(5S,12R)); PA(18:4(6Z,9Z,12Z,15Z)/20:4(7E,9E,11Z,13E)-3OH(5S,6R,15S)); PA(18:4(6Z,9Z,12Z,15Z)/20:4(8Z,11Z,14Z,17Z)); PA(18:4(6Z,9Z,12Z,15Z)/20:4(8Z,11Z,14Z,17Z)-2OH(5S,6R)); PA(18:4(6Z,9Z,12Z,15Z)/20:5(5Z,8Z,10E,14Z,17Z)-OH(12)); PA(18:4(6Z,9Z,12Z,15Z)/20:5(5Z,8Z,11Z,14Z,16E)-OH(18)); PA(18:4(6Z,9Z,12Z,15Z)/20:5(5Z,8Z,11Z,14Z,16E)-OH(18R)); PA(18:4(6Z,9Z,12Z,15Z)/20:5(5Z,8Z,11Z,14Z,17Z)); PA(18:4(6Z,9Z,12Z,15Z)/20:5(6E,8Z,11Z,14Z,17Z)-OH(5)); PA(18:4(6Z,9Z,12Z,15Z)/20:5(7Z,9Z,11E,13E,17Z)-3OH(5,6,15)); PA(18:4(6Z,9Z,12Z,15Z)/22:0); PA(18:4(6Z,9Z,12Z,15Z)/22:1(13Z)); PA(18:4(6Z,9Z,12Z,15Z)/22:2(13Z,16Z)); PA(18:4(6Z,9Z,12Z,15Z)/22:4(7Z,10Z,13Z,16Z)); PA(18:4(6Z,9Z,12Z,15Z)/22:5(4Z,7Z,10Z,13Z,16Z)); PA(18:4(6Z,9Z,12Z,15Z)/22:5(4Z,7Z,10Z,13Z,19Z)-O(16,17)); PA(18:4(6Z,9Z,12Z,15Z)/22:5(7Z,10Z,13Z,16Z,19Z)); PA(18:4(6Z,9Z,12Z,15Z)/22:6(4Z,7Z,10Z,12E,16Z,19Z)-OH(14)); PA(18:4(6Z,9Z,12Z,15Z)/22:6(4Z,7Z,10Z,13E,15E,19Z)-OH(17)); PA(18:4(6Z,9Z,12Z,15Z)/22:6(4Z,7Z,10Z,13Z,16Z,19Z)); PA(18:4(6Z,9Z,12Z,15Z)/22:6(4Z,7Z,11E,13Z,15E,19Z)-2OH(10S,17)); PA(18:4(6Z,9Z,12Z,15Z)/22:6(4Z,8Z,10Z,13Z,16Z,19Z)-OH(7)); PA(18:4(6Z,9Z,12Z,15Z)/22:6(5Z,7Z,10Z,13Z,16Z,19Z)-OH(4)); PA(18:4(6Z,9Z,12Z,15Z)/22:6(5Z,8E,10Z,13Z,15E,19Z)-2OH(7S, 17S)); PA(18:4(6Z,9Z,12Z,15Z)/24:0); PA(18:4(6Z,9Z,12Z,15Z)/24:1(15Z)); PA(18:4(6Z,9Z,12Z,15Z)/5-iso PGF2VI); PA(18:4(6Z,9Z,12Z,15Z)/6 keto-PGF1alpha); PA(18:4(6Z,9Z,12Z,15Z)/LTE4); PA(18:4(6Z,9Z,12Z,15Z)/PGD1); PA(18:4(6Z,9Z,12Z,15Z)/PGD2); PA(18:4(6Z,9Z,12Z,15Z)/PGE1); PA(18:4(6Z,9Z,12Z,15Z)/PGE2); PA(18:4(6Z,9Z,12Z,15Z)/PGF1alpha); PA(18:4(6Z,9Z,12Z,15Z)/PGF2alpha); PA(18:4(6Z,9Z,12Z,15Z)/PGJ2); PA(18:4(6Z,9Z,12Z,15Z)/TXB2); PA(19:0/18:1(12Z)-2OH(9,10)); PA(19:0/18:1(12Z)-O(9S,10R)); PA(19:0/18:1(9Z)-O(12,13)); PA(19:0/18:2(10E,12Z)+=O(9)); PA(19:0/18:2(9Z,11E)+=O(13)); PA(19:0/18:3(10,12,15)-OH(9)); PA(19:0/18:3(9,11,15)-OH(13)); PA(19:0/19:0); PA(19:0/20:0); PA(19:0/20:3(5Z,11Z,14Z)-O(8,9)); PA(19:0/20:3(5Z,8Z,11Z)-O(14R,15S)); PA(19:0/20:3(5Z,8Z,14Z)-O(11S,12R)); PA(19:0/20:3(6,8,11)-OH(5)); PA(19:0/20:3(8Z,11Z,14Z)-2OH(5,6)); PA(19:0/20:3(8Z,11Z,14Z)-O(5,6)); PA(19:0/20:4(5E,8Z,12Z,14Z)-OH(11R)); PA(19:0/20:4(5Z,7E,11Z,14Z)-OH(9)); PA(19:0/20:4(5Z,8Z,10E,14Z)-OH(12S)); PA(19:0/20:4(5Z,8Z,11Z,13E)+=O(15)); PA(19:0/20:4(5Z,8Z,11Z,13E)-OH(15S)); PA(19:0/20:4(5Z,8Z,11Z,14Z)-OH(16R)); PA(19:0/20:4(5Z,8Z,11Z,14Z)-OH(17)); PA(19:0/20:4(5Z,8Z,11Z,14Z)-OH(18R)); PA(19:0/20:4(5Z,8Z,11Z,14Z)-OH(19S)); PA(19:0/20:4(5Z,8Z,11Z,14Z)-OH(20)); PA(19:0/20:4(6E,8Z,11Z,13E)-2OH(5S,15S)); PA(19:0/20:4(6E,8Z,11Z,14Z)+=O(5)); PA(19:0/20:4(6E,8Z,11Z,14Z)-OH(5S)); PA(19:0/20:4(6Z,8E,10E,14Z)-2OH(5S,12R)); PA(19:0/20:4(7E,9E,11Z,13E)-3OH(5S,6R,15S)); PA(19:0/20:4(8Z,11Z,14Z,17Z)-2OH(5S,6R)); PA(19:0/20:5(5Z,8Z,10E,14Z,17Z)-OH(12)); PA(19:0/20:5(5Z,8Z,11Z,14Z,16E)-OH(18)); PA(19:0/20:5(5Z,8Z,11Z,14Z,16E)-OH(18R)); PA(19:0/20:5(6E,8Z,11Z,14Z,17Z)-OH(5)); PA(19:0/20:5(7Z,9Z,11E,13E,17Z)-3OH(5,6,15)); PA(19:0/21:0); PA(19:0/22:0); PA(19:0/22:5(4Z,7Z,10Z,13Z,19Z)-O(16,17)); PA(19:0/22:6(4Z,7Z,10Z,12E,16Z,19Z)-OH(14)); PA(19:0/22:6(4Z,7Z,10Z,13E,15E,19Z)-OH(17)); PA(19:0/22:6(4Z,7Z,11E,13Z,15E,19Z)-2OH(10S,17)); PA(19:0/22:6(4Z,8Z,10Z,13Z,16Z,19Z)-OH(7)); PA(19:0/22:6(5Z,7Z,10Z,13Z,16Z,19Z)-OH(4)); PA(19:0/22:6(5Z,8E,10Z,13Z,15E,19Z)-2OH(7S, 17S)); PA(19:0/5-iso PGF2VI); PA(19:0/6 keto-PGF1alpha); PA(19:0/a-21:0); PA(19:0/a-25:0); PA(19:0/i-20:0); PA(19:0/i-21:0); PA(19:0/i-22:0); PA(19:0/i-24:0); PA(19:0/LTE4); PA(19:0/PGD1); PA(19:0/PGD2); PA(19:0/PGE1); PA(19:0/PGE2); PA(19:0/PGF1alpha); PA(19:0/PGF2alpha); PA(19:0/PGJ2); PA(19:0/TXB2); PA(19:2(10Z,13Z)/18:1(12Z)-2OH(9,10)); PA(19:2(10Z,13Z)/18:1(12Z)-O(9S,10R)); PA(19:2(10Z,13Z)/18:1(9Z)-O(12,13)); PA(19:2(10Z,13Z)/18:2(10E,12Z)+=O(9)); PA(19:2(10Z,13Z)/18:2(9Z,11E)+=O(13)); PA(19:2(10Z,13Z)/18:3(10,12,15)-OH(9)); PA(19:2(10Z,13Z)/18:3(9,11,15)-OH(13)); PA(19:2(10Z,13Z)/20:3(5Z,11Z,14Z)-O(8,9)); PA(19:2(10Z,13Z)/20:3(5Z,8Z,11Z)-O(14R,15S)); PA(19:2(10Z,13Z)/20:3(5Z,8Z,14Z)-O(11S,12R)); PA(19:2(10Z,13Z)/20:3(6,8,11)-OH(5)); PA(19:2(10Z,13Z)/20:3(8Z,11Z,14Z)-2OH(5,6)); PA(19:2(10Z,13Z)/20:3(8Z,11Z,14Z)-O(5,6)); PA(19:2(10Z,13Z)/20:4(5E,8Z,12Z,14Z)-OH(11R)); PA(19:2(10Z,13Z)/20:4(5Z,7E,11Z,14Z)-OH(9)); PA(19:2(10Z,13Z)/20:4(5Z,8Z,10E,14Z)-OH(12S)); PA(19:2(10Z,13Z)/20:4(5Z,8Z,11Z,13E)+=O(15)); PA(19:2(10Z,13Z)/20:4(5Z,8Z,11Z,13E)-OH(15S)); PA(19:2(10Z,13Z)/20:4(5Z,8Z,11Z,14Z)-OH(16R)); PA(19:2(10Z,13Z)/20:4(5Z,8Z,11Z,14Z)-OH(17)); PA(19:2(10Z,13Z)/20:4(5Z,8Z,11Z,14Z)-OH(18R)); PA(19:2(10Z,13Z)/20:4(5Z,8Z,11Z,14Z)-OH(19S)); PA(19:2(10Z,13Z)/20:4(5Z,8Z,11Z,14Z)-OH(20)); PA(19:2(10Z,13Z)/20:4(6E,8Z,11Z,13E)-2OH(5S,15S)); PA(19:2(10Z,13Z)/20:4(6E,8Z,11Z,14Z)+=O(5)); PA(19:2(10Z,13Z)/20:4(6E,8Z,11Z,14Z)-OH(5S)); PA(19:2(10Z,13Z)/20:4(6Z,8E,10E,14Z)-2OH(5S,12R)); PA(19:2(10Z,13Z)/20:4(7E,9E,11Z,13E)-3OH(5S,6R,15S)); PA(19:2(10Z,13Z)/20:4(8Z,11Z,14Z,17Z)-2OH(5S,6R)); PA(19:2(10Z,13Z)/20:5(5Z,8Z,10E,14Z,17Z)-OH(12)); PA(19:2(10Z,13Z)/20:5(5Z,8Z,11Z,14Z,16E)-OH(18)); PA(19:2(10Z,13Z)/20:5(5Z,8Z,11Z,14Z,16E)-OH(18R)); PA(19:2(10Z,13Z)/20:5(6E,8Z,11Z,14Z,17Z)-OH(5)); PA(19:2(10Z,13Z)/20:5(7Z,9Z,11E,13E,17Z)-3OH(5,6,15)); PA(19:2(10Z,13Z)/22:5(4Z,7Z,10Z,13Z,19Z)-O(16,17)); PA(19:2(10Z,13Z)/22:6(4Z,7Z,10Z,12E,16Z,19Z)-OH(14)); PA(19:2(10Z,13Z)/22:6(4Z,7Z,10Z,13E,15E,19Z)-OH(17)); PA(19:2(10Z,13Z)/22:6(4Z,7Z,11E,13Z,15E,19Z)-2OH(10S,17)); PA(19:2(10Z,13Z)/22:6(4Z,8Z,10Z,13Z,16Z,19Z)-OH(7)); PA(19:2(10Z,13Z)/22:6(5Z,7Z,10Z,13Z,16Z,19Z)-OH(4)); PA(19:2(10Z,13Z)/22:6(5Z,8E,10Z,13Z,15E,19Z)-2OH(7S, 17S)); PA(19:2(10Z,13Z)/5-iso PGF2VI); PA(19:2(10Z,13Z)/6 keto-PGF1alpha); PA(19:2(10Z,13Z)/LTE4); PA(19:2(10Z,13Z)/PGD1); PA(19:2(10Z,13Z)/PGD2); PA(19:2(10Z,13Z)/PGE1); PA(19:2(10Z,13Z)/PGE2); PA(19:2(10Z,13Z)/PGF1alpha); PA(19:2(10Z,13Z)/PGF2alpha); PA(19:2(10Z,13Z)/PGJ2); PA(19:2(10Z,13Z)/TXB2); PA(20:0/10:0); PA(20:0/12:0); PA(20:0/13:0); PA(20:0/14:0); PA(20:0/14:1(9Z)); PA(20:0/15:0); PA(20:0/16:0); PA(20:0/16:1(9Z)); PA(20:0/17:0); PA(20:0/18:0); PA(20:0/18:1(11Z)); PA(20:0/18:1(12Z)-2OH(9,10)); PA(20:0/18:1(12Z)-O(9S,10R)); PA(20:0/18:1(9Z)); PA(20:0/18:1(9Z)-O(12,13)); PA(20:0/18:2(10E,12Z)+=O(9)); PA(20:0/18:2(9Z,11E)+=O(13)); PA(20:0/18:2(9Z,12Z)); PA(20:0/18:3(10,12,15)-OH(9)); PA(20:0/18:3(6Z,9Z,12Z)); PA(20:0/18:3(9,11,15)-OH(13)); PA(20:0/18:3(9Z,12Z,15Z)); PA(20:0/18:4(6Z,9Z,12Z,15Z)); PA(20:0/19:0); PA(20:0/20:0); PA(20:0/20:1(11Z)); PA(20:0/20:2(11Z,14Z)); PA(20:0/20:3(5Z,11Z,14Z)-O(8,9)); PA(20:0/20:3(5Z,8Z,11Z)); PA(20:0/20:3(5Z,8Z,11Z)-O(14R,15S)); PA(20:0/20:3(5Z,8Z,14Z)-O(11S,12R)); PA(20:0/20:3(6,8,11)-OH(5)); PA(20:0/20:3(8Z,11Z,14Z)); PA(20:0/20:3(8Z,11Z,14Z)-2OH(5,6)); PA(20:0/20:3(8Z,11Z,14Z)-O(5,6)); PA(20:0/20:4(5E,8Z,12Z,14Z)-OH(11R)); PA(20:0/20:4(5Z,7E,11Z,14Z)-OH(9)); PA(20:0/20:4(5Z,8Z,10E,14Z)-OH(12S)); PA(20:0/20:4(5Z,8Z,11Z,13E)+=O(15)); PA(20:0/20:4(5Z,8Z,11Z,13E)-OH(15S)); PA(20:0/20:4(5Z,8Z,11Z,14Z)); PA(20:0/20:4(5Z,8Z,11Z,14Z)-OH(16R)); PA(20:0/20:4(5Z,8Z,11Z,14Z)-OH(17)); PA(20:0/20:4(5Z,8Z,11Z,14Z)-OH(18R)); PA(20:0/20:4(5Z,8Z,11Z,14Z)-OH(19S)); PA(20:0/20:4(5Z,8Z,11Z,14Z)-OH(20)); PA(20:0/20:4(6E,8Z,11Z,13E)-2OH(5S,15S)); PA(20:0/20:4(6E,8Z,11Z,14Z)+=O(5)); PA(20:0/20:4(6E,8Z,11Z,14Z)-OH(5S)); PA(20:0/20:4(6Z,8E,10E,14Z)-2OH(5S,12R)); PA(20:0/20:4(7E,9E,11Z,13E)-3OH(5S,6R,15S)); PA(20:0/20:4(8Z,11Z,14Z,17Z)); PA(20:0/20:4(8Z,11Z,14Z,17Z)-2OH(5S,6R)); PA(20:0/20:5(5Z,8Z,10E,14Z,17Z)-OH(12)); PA(20:0/20:5(5Z,8Z,11Z,14Z,16E)-OH(18)); PA(20:0/20:5(5Z,8Z,11Z,14Z,16E)-OH(18R)); PA(20:0/20:5(5Z,8Z,11Z,14Z,17Z)); PA(20:0/20:5(6E,8Z,11Z,14Z,17Z)-OH(5)); PA(20:0/20:5(7Z,9Z,11E,13E,17Z)-3OH(5,6,15)); PA(20:0/21:0); PA(20:0/22:0); PA(20:0/22:1(13Z)); PA(20:0/22:2(13Z,16Z)); PA(20:0/22:4(7Z,10Z,13Z,16Z)); PA(20:0/22:5(4Z,7Z,10Z,13Z,16Z)); PA(20:0/22:5(4Z,7Z,10Z,13Z,19Z)-O(16,17)); PA(20:0/22:5(7Z,10Z,13Z,16Z,19Z)); PA(20:0/22:6(4Z,7Z,10Z,12E,16Z,19Z)-OH(14)); PA(20:0/22:6(4Z,7Z,10Z,13E,15E,19Z)-OH(17)); PA(20:0/22:6(4Z,7Z,10Z,13Z,16Z,19Z)); PA(20:0/22:6(4Z,7Z,11E,13Z,15E,19Z)-2OH(10S,17)); PA(20:0/22:6(4Z,8Z,10Z,13Z,16Z,19Z)-OH(7)); PA(20:0/22:6(5Z,7Z,10Z,13Z,16Z,19Z)-OH(4)); PA(20:0/22:6(5Z,8E,10Z,13Z,15E,19Z)-2OH(7S, 17S)); PA(20:0/24:0); PA(20:0/24:1(15Z)); PA(20:0/5-iso PGF2VI); PA(20:0/6 keto-PGF1alpha); PA(20:0/8:0); PA(20:0/a-13:0); PA(20:0/a-15:0); PA(20:0/a-17:0); PA(20:0/a-21:0); PA(20:0/a-25:0); PA(20:0/i-12:0); PA(20:0/i-13:0); PA(20:0/i-14:0); PA(20:0/i-15:0); PA(20:0/i-16:0); PA(20:0/i-17:0); PA(20:0/i-18:0); PA(20:0/i-19:0); PA(20:0/i-20:0); PA(20:0/i-21:0); PA(20:0/i-22:0); PA(20:0/i-24:0); PA(20:0/LTE4); PA(20:0/PGD1); PA(20:0/PGD2); PA(20:0/PGE1); PA(20:0/PGE2); PA(20:0/PGF1alpha); PA(20:0/PGF2alpha); PA(20:0/PGJ2); PA(20:0/TXB2); PA(20:1(11Z)/14:0); PA(20:1(11Z)/14:1(9Z)); PA(20:1(11Z)/15:0); PA(20:1(11Z)/16:0); PA(20:1(11Z)/16:1(9Z)); PA(20:1(11Z)/18:0); PA(20:1(11Z)/18:1(11Z)); PA(20:1(11Z)/18:1(12Z)-2OH(9,10)); PA(20:1(11Z)/18:1(12Z)-O(9S,10R)); PA(20:1(11Z)/18:1(9Z)); PA(20:1(11Z)/18:1(9Z)-O(12,13)); PA(20:1(11Z)/18:2(10E,12Z)+=O(9)); PA(20:1(11Z)/18:2(9Z,11E)+=O(13)); PA(20:1(11Z)/18:2(9Z,12Z)); PA(20:1(11Z)/18:3(10,12,15)-OH(9)); PA(20:1(11Z)/18:3(6Z,9Z,12Z)); PA(20:1(11Z)/18:3(9,11,15)-OH(13)); PA(20:1(11Z)/18:3(9Z,12Z,15Z)); PA(20:1(11Z)/18:4(6Z,9Z,12Z,15Z)); PA(20:1(11Z)/20:0); PA(20:1(11Z)/20:1(11Z)); PA(20:1(11Z)/20:2(11Z,14Z)); PA(20:1(11Z)/20:3(5Z,11Z,14Z)-O(8,9)); PA(20:1(11Z)/20:3(5Z,8Z,11Z)); PA(20:1(11Z)/20:3(5Z,8Z,11Z)-O(14R,15S)); PA(20:1(11Z)/20:3(5Z,8Z,14Z)-O(11S,12R)); PA(20:1(11Z)/20:3(6,8,11)-OH(5)); PA(20:1(11Z)/20:3(8Z,11Z,14Z)); PA(20:1(11Z)/20:3(8Z,11Z,14Z)-2OH(5,6)); PA(20:1(11Z)/20:3(8Z,11Z,14Z)-O(5,6)); PA(20:1(11Z)/20:4(5E,8Z,12Z,14Z)-OH(11R)); PA(20:1(11Z)/20:4(5Z,7E,11Z,14Z)-OH(9)); PA(20:1(11Z)/20:4(5Z,8Z,10E,14Z)-OH(12S)); PA(20:1(11Z)/20:4(5Z,8Z,11Z,13E)+=O(15)); PA(20:1(11Z)/20:4(5Z,8Z,11Z,13E)-OH(15S)); PA(20:1(11Z)/20:4(5Z,8Z,11Z,14Z)); PA(20:1(11Z)/20:4(5Z,8Z,11Z,14Z)-OH(16R)); PA(20:1(11Z)/20:4(5Z,8Z,11Z,14Z)-OH(17)); PA(20:1(11Z)/20:4(5Z,8Z,11Z,14Z)-OH(18R)); PA(20:1(11Z)/20:4(5Z,8Z,11Z,14Z)-OH(19S)); PA(20:1(11Z)/20:4(5Z,8Z,11Z,14Z)-OH(20)); PA(20:1(11Z)/20:4(6E,8Z,11Z,13E)-2OH(5S,15S)); PA(20:1(11Z)/20:4(6E,8Z,11Z,14Z)+=O(5)); PA(20:1(11Z)/20:4(6E,8Z,11Z,14Z)-OH(5S)); PA(20:1(11Z)/20:4(6Z,8E,10E,14Z)-2OH(5S,12R)); PA(20:1(11Z)/20:4(7E,9E,11Z,13E)-3OH(5S,6R,15S)); PA(20:1(11Z)/20:4(8Z,11Z,14Z,17Z)); PA(20:1(11Z)/20:4(8Z,11Z,14Z,17Z)-2OH(5S,6R)); PA(20:1(11Z)/20:5(5Z,8Z,10E,14Z,17Z)-OH(12)); PA(20:1(11Z)/20:5(5Z,8Z,11Z,14Z,16E)-OH(18)); PA(20:1(11Z)/20:5(5Z,8Z,11Z,14Z,16E)-OH(18R)); PA(20:1(11Z)/20:5(5Z,8Z,11Z,14Z,17Z)); PA(20:1(11Z)/20:5(6E,8Z,11Z,14Z,17Z)-OH(5)); PA(20:1(11Z)/20:5(7Z,9Z,11E,13E,17Z)-3OH(5,6,15)); PA(20:1(11Z)/22:0); PA(20:1(11Z)/22:1(13Z)); PA(20:1(11Z)/22:2(13Z,16Z)); PA(20:1(11Z)/22:4(7Z,10Z,13Z,16Z)); PA(20:1(11Z)/22:5(4Z,7Z,10Z,13Z,16Z)); PA(20:1(11Z)/22:5(4Z,7Z,10Z,13Z,19Z)-O(16,17)); PA(20:1(11Z)/22:5(7Z,10Z,13Z,16Z,19Z)); PA(20:1(11Z)/22:6(4Z,7Z,10Z,12E,16Z,19Z)-OH(14)); PA(20:1(11Z)/22:6(4Z,7Z,10Z,13E,15E,19Z)-OH(17)); PA(20:1(11Z)/22:6(4Z,7Z,10Z,13Z,16Z,19Z)); PA(20:1(11Z)/22:6(4Z,7Z,11E,13Z,15E,19Z)-2OH(10S,17)); PA(20:1(11Z)/22:6(4Z,8Z,10Z,13Z,16Z,19Z)-OH(7)); PA(20:1(11Z)/22:6(5Z,7Z,10Z,13Z,16Z,19Z)-OH(4)); PA(20:1(11Z)/22:6(5Z,8E,10Z,13Z,15E,19Z)-2OH(7S, 17S)); PA(20:1(11Z)/24:0); PA(20:1(11Z)/24:1(15Z)); PA(20:1(11Z)/5-iso PGF2VI); PA(20:1(11Z)/6 keto-PGF1alpha); PA(20:1(11Z)/LTE4); PA(20:1(11Z)/PGD1); PA(20:1(11Z)/PGD2); PA(20:1(11Z)/PGE1); PA(20:1(11Z)/PGE2); PA(20:1(11Z)/PGF1alpha); PA(20:1(11Z)/PGF2alpha); PA(20:1(11Z)/PGJ2); PA(20:1(11Z)/TXB2); PA(20:2(11Z,14Z)/14:0); PA(20:2(11Z,14Z)/14:1(9Z)); PA(20:2(11Z,14Z)/15:0); PA(20:2(11Z,14Z)/16:0); PA(20:2(11Z,14Z)/16:1(9Z)); PA(20:2(11Z,14Z)/18:0); PA(20:2(11Z,14Z)/18:1(11Z)); PA(20:2(11Z,14Z)/18:1(12Z)-2OH(9,10)); PA(20:2(11Z,14Z)/18:1(12Z)-O(9S,10R)); PA(20:2(11Z,14Z)/18:1(9Z)); PA(20:2(11Z,14Z)/18:1(9Z)-O(12,13)); PA(20:2(11Z,14Z)/18:2(10E,12Z)+=O(9)); PA(20:2(11Z,14Z)/18:2(9Z,11E)+=O(13)); PA(20:2(11Z,14Z)/18:2(9Z,12Z)); PA(20:2(11Z,14Z)/18:3(10,12,15)-OH(9)); PA(20:2(11Z,14Z)/18:3(6Z,9Z,12Z)); PA(20:2(11Z,14Z)/18:3(9,11,15)-OH(13)); PA(20:2(11Z,14Z)/18:3(9Z,12Z,15Z)); PA(20:2(11Z,14Z)/18:4(6Z,9Z,12Z,15Z)); PA(20:2(11Z,14Z)/20:0); PA(20:2(11Z,14Z)/20:1(11Z)); PA(20:2(11Z,14Z)/20:2(11Z,14Z)); PA(20:2(11Z,14Z)/20:3(5Z,11Z,14Z)-O(8,9)); PA(20:2(11Z,14Z)/20:3(5Z,8Z,11Z)); PA(20:2(11Z,14Z)/20:3(5Z,8Z,11Z)-O(14R,15S)); PA(20:2(11Z,14Z)/20:3(5Z,8Z,14Z)-O(11S,12R)); PA(20:2(11Z,14Z)/20:3(6,8,11)-OH(5)); PA(20:2(11Z,14Z)/20:3(8Z,11Z,14Z)); PA(20:2(11Z,14Z)/20:3(8Z,11Z,14Z)-2OH(5,6)); PA(20:2(11Z,14Z)/20:3(8Z,11Z,14Z)-O(5,6)); PA(20:2(11Z,14Z)/20:4(5E,8Z,12Z,14Z)-OH(11R)); PA(20:2(11Z,14Z)/20:4(5Z,7E,11Z,14Z)-OH(9)); PA(20:2(11Z,14Z)/20:4(5Z,8Z,10E,14Z)-OH(12S)); PA(20:2(11Z,14Z)/20:4(5Z,8Z,11Z,13E)+=O(15)); PA(20:2(11Z,14Z)/20:4(5Z,8Z,11Z,13E)-OH(15S)); PA(20:2(11Z,14Z)/20:4(5Z,8Z,11Z,14Z)); PA(20:2(11Z,14Z)/20:4(5Z,8Z,11Z,14Z)-OH(16R)); PA(20:2(11Z,14Z)/20:4(5Z,8Z,11Z,14Z)-OH(17)); PA(20:2(11Z,14Z)/20:4(5Z,8Z,11Z,14Z)-OH(18R)); PA(20:2(11Z,14Z)/20:4(5Z,8Z,11Z,14Z)-OH(19S)); PA(20:2(11Z,14Z)/20:4(5Z,8Z,11Z,14Z)-OH(20)); PA(20:2(11Z,14Z)/20:4(6E,8Z,11Z,13E)-2OH(5S,15S)); PA(20:2(11Z,14Z)/20:4(6E,8Z,11Z,14Z)+=O(5)); PA(20:2(11Z,14Z)/20:4(6E,8Z,11Z,14Z)-OH(5S)); PA(20:2(11Z,14Z)/20:4(6Z,8E,10E,14Z)-2OH(5S,12R)); PA(20:2(11Z,14Z)/20:4(7E,9E,11Z,13E)-3OH(5S,6R,15S)); PA(20:2(11Z,14Z)/20:4(8Z,11Z,14Z,17Z)); PA(20:2(11Z,14Z)/20:4(8Z,11Z,14Z,17Z)-2OH(5S,6R)); PA(20:2(11Z,14Z)/20:5(5Z,8Z,10E,14Z,17Z)-OH(12)); PA(20:2(11Z,14Z)/20:5(5Z,8Z,11Z,14Z,16E)-OH(18)); PA(20:2(11Z,14Z)/20:5(5Z,8Z,11Z,14Z,16E)-OH(18R)); PA(20:2(11Z,14Z)/20:5(5Z,8Z,11Z,14Z,17Z)); PA(20:2(11Z,14Z)/20:5(6E,8Z,11Z,14Z,17Z)-OH(5)); PA(20:2(11Z,14Z)/20:5(7Z,9Z,11E,13E,17Z)-3OH(5,6,15)); PA(20:2(11Z,14Z)/22:0); PA(20:2(11Z,14Z)/22:1(13Z)); PA(20:2(11Z,14Z)/22:2(13Z,16Z)); PA(20:2(11Z,14Z)/22:4(7Z,10Z,13Z,16Z)); PA(20:2(11Z,14Z)/22:5(4Z,7Z,10Z,13Z,16Z)); PA(20:2(11Z,14Z)/22:5(4Z,7Z,10Z,13Z,19Z)-O(16,17)); PA(20:2(11Z,14Z)/22:5(7Z,10Z,13Z,16Z,19Z)); PA(20:2(11Z,14Z)/22:6(4Z,7Z,10Z,12E,16Z,19Z)-OH(14)); PA(20:2(11Z,14Z)/22:6(4Z,7Z,10Z,13E,15E,19Z)-OH(17)); PA(20:2(11Z,14Z)/22:6(4Z,7Z,10Z,13Z,16Z,19Z)); PA(20:2(11Z,14Z)/22:6(4Z,7Z,11E,13Z,15E,19Z)-2OH(10S,17)); PA(20:2(11Z,14Z)/22:6(4Z,8Z,10Z,13Z,16Z,19Z)-OH(7)); PA(20:2(11Z,14Z)/22:6(5Z,7Z,10Z,13Z,16Z,19Z)-OH(4)); PA(20:2(11Z,14Z)/22:6(5Z,8E,10Z,13Z,15E,19Z)-2OH(7S, 17S)); PA(20:2(11Z,14Z)/24:0); PA(20:2(11Z,14Z)/24:1(15Z)); PA(20:2(11Z,14Z)/5-iso PGF2VI); PA(20:2(11Z,14Z)/6 keto-PGF1alpha); PA(20:2(11Z,14Z)/LTE4); PA(20:2(11Z,14Z)/PGD1); PA(20:2(11Z,14Z)/PGD2); PA(20:2(11Z,14Z)/PGE1); PA(20:2(11Z,14Z)/PGE2); PA(20:2(11Z,14Z)/PGF1alpha); PA(20:2(11Z,14Z)/PGF2alpha); PA(20:2(11Z,14Z)/PGJ2); PA(20:2(11Z,14Z)/TXB2); PA(20:3(5Z,11Z,14Z)-O(8,9)/10:0); PA(20:3(5Z,11Z,14Z)-O(8,9)/12:0)

Protein: Probable phospholipid-transporting ATPase IB (gene ATP8A2, UniProt Q9NTI2, HMDBP01247, locus 13q12); also called ATPase class I type 8A member 2, ML-1 (part 14 of 22)